AGORA 1.03 Streptococcus agalactiae A909: Plant polysaccharide degradation
Organism: Streptococcus agalactiae A909
5 reactions and 2 genes.

1. Alpha-galactosidase (EC 3.2.1.22) (MANA4)
   H2O + mannotriose (beta-1,4) <-> D-Galactose + Melibiose  (cytosol)
   Genes: g.352.peg.1978

2. a-galactosidase (stachyose) (STYSGH)
   H2O + Stachyose <-> D-Galactose + Raffinose  (cytosol)
   Genes: g.352.peg.1978

3. Raffinose galactohydrolase (RAFGH), EC 3.2.1, 3.2.1.22
   H2O + Raffinose -> D-Galactose + Sucrose  (cytosol)
   Genes: g.352.peg.1978

4. raffinose hydrolyzing enzyme (RAFH), EC 3.2.1.26
   H2O + Raffinose -> D-Fructose + Melibiose  (cytosol)
   Genes: g.352.peg.630

5. a-galactosidase (melibiose) (GALS3), EC 3.2.1.22
   H2O + Melibiose -> D-Galactose + D-glucose  (cytosol)
   Genes: g.352.peg.1978